Reactions with no subsystem in Streptococcus parasanguinis ATCC 15912
Subsystem of AGORA2 Streptococcus parasanguinis ATCC 15912, a genome-scale metabolic model of Streptococcus parasanguinis ATCC 15912, version 2.01. It holds 14 reactions and 11 genes.

1. ATP synthase (four protons for one ATP), EC 3.6.3.14
   ADP [cytosol] + 4 H+ [extracellular space] + phosphate [cytosol] → ATP [cytosol] + H2O [cytosol] + 3 H+ [cytosol]
   Genes: HMPREF0833_RS01110 and HMPREF0833_RS01100 and HMPREF0833_RS01120 and unknown gene and atpA [HMPREF0833_RS01105] and atpD [HMPREF0833_RS01115] and unknown genes

2. Fe2 NAD oxidoreductase
   2 Fe2+ + H+ + NAD+ ⇌ 2 Fe3+ + NADH  (cytosol)
   Genes: HMPREF0833_RS06675

3. bio1
   0.0079397 10-Formyltetrahydrofolate + 0.0079397 2-Demethylmenaquinone 8 + 0.0079397 5-Methyltetrahydrofolate + 0.0079397 acyl carrier protein + 0.0018061 Peptidoglycan polymer (n subunits) + 0.0079397 Adenosylcobalamin + 0.0018061 Anteisoheptadecanoyllipoteichoic acid (n=24), linked, unsubstituted + 0.0018061 Anteisoheptadecanoyllipoteichoic acid (n=24), linked, N-acetyl-D-glucosamine + 0.0018061 Anteisoheptadecanoyllipoteichoic acid (n=24), linked, D-alanine substituted + 0.0018061 Anteisoheptadecanoyllipoteichoic acid (n=24), linked, glucose substituted + 0.26756 L-alanine + 0.0079397 S-Adenosyl-L-methionine + 0.1934 L-arginine + 0.14833 L-asparagine + 0.14833 L-aspartate + 41.2914 ATP + 0.0079397 calcium(2+) + 0.0079397 Chloride + 0.0085871 cardiolipin (tetraoctadecanoyl, n-C18:0) + 0.0085871 cardiolipin (14-methyl-hexadecanoyl, anteiso-C17) + 0.0085871 cardiolipin (15-methyl-hexadecanoyl, iso-C17) + 0.0079397 CoA + 0.0079397 Co2+ + 0.026124 CTP + 0.0079397 Cu2+ + 0.056954 L-cysteine + 0.015668 dATP + 0.011207 dCTP + 0.011207 dGTP + DNA replication + 0.015668 dTTP + 0.0079397 FAD + 0.0079397 Fe2+ + 0.0079397 Fe3+ + 0.261 L-glutamine + 0.261 L-glutamate + 0.40933 Glycine + 0.0018061 glycerol teichoic acid (n=45), linked, unsubstituted + 0.0018061 glycerol teichoic acid (n=45), linked, D-ala substituted + 0.0018061 glycerol teichoic acid (n=45), linked, glucose substituted + 0.0079397 Reduced glutathione + 0.042403 GTP + 41.257 H+ + 0.081948 L-histidine + 0.0018061 Isoheptadecanoyllipoteichoic acid (n=24), linked, unsubstituted + 0.0018061 Isoheptadecanoyllipoteichoic acid (n=24), linked, N-acetyl-D-glucosamine + 0.0018061 Isoheptadecanoyllipoteichoic acid (n=24), linked, D-alanine substituted + 0.0018061 Isoheptadecanoyllipoteichoic acid (n=24), linked, glucose substituted + 0.27043 L-isoleucine + 0.0079397 potassium + 0.34746 L-leucine + 0.3237 L-lysine + 0.1135 L-methionine + 0.0079397 magnesium + 0.0079397 Mn2+ + 0.0079397 Menaquinone 8 + 0.0079397 NAD+ + 0.0079397 NADP+ + 0.0085871 phosphatidylethanolamine (dioctadecanoyl, n-C18:0) + 0.0085871 Phosphatidylethanolamine (14-methyl-hexadecanoyl, anteiso-C17) + 0.0085871 Phosphatidylethanolamine (15-methyl-hexadecanoyl, iso-C17) + 0.0085871 Phosphatidylglycerol (dioctadecanoyl, n-C18:0) + 0.0085871 Phosphatidylglycerol (14-methyl-hexadecanoyl, anteiso-C17) + 0.0085871 Phosphatidylglycerol (15-methyl-hexadecanoyl, iso-C17) + 0.17619 L-phenylalanine + 0.0079397 Protoheme + 0.16103 L-proline + Protein biosynthesis + 0.0079397 Putrescine + 0.0079397 Pyridoxal 5-phosphate + 0.0079397 Ubiquinone-8 + 0.0079397 Riboflavin + RNA transcription + 0.21675 L-serine + 0.0079397 Siroheme + 0.0079397 sulfate + 0.0079397 Spermidine + 0.0018061 Stearoyllipoteichoic acid (n=24), linked, unsubstituted + 0.0018061 Stearoyllipoteichoic acid (n=24), linked, N-acetyl-D-glucosamine + 0.0018061 Stearoyllipoteichoic acid (n=24), linked, D-alanine substituted + 0.0018061 Stearoyllipoteichoic acid (n=24), linked, glucose substituted + 0.0018061 minor teichoic acid (acetylgalactosamine glucose phosphate, n=30) + 0.0079397 5,6,7,8-Tetrahydrofolate + 0.0079397 Thiamine diphosphate + 0.18684 L-threonine + 0.054496 L-tryptophan + 0.11104 L-tyrosine + 0.0018061 Undecaprenyl diphosphate + 0.028225 UTP + 0.30772 L-valine + 0.0079397 Zinc → 0.0072242 Peptidoglycan polymer (n-1 subunits) + 41.257 ADP + 0.0079397 apoprotein + Produced biomass + 0.0079397 Cobinamide + 0.0079397 5,6-Dimethylbenzimidazole + 45.354 H2O + 41.2491 phosphate + 0.1849 Diphosphate  (cytosol)

4. flavin reductase (NAD), EC 1.5.1.36, 1.5.1.41
   H+ + NADH + Riboflavin → NAD+ + Reduced riboflavin  (cytosol)
   Genes: HMPREF0833_RS00430

5. ferredoxin oxidoreductase, EC 1.18.1.2
   Reduced ferredoxin + NADP+ ⇌ Oxidized ferredoxin + H+ + NADPH  (cytosol)
   Genes: HMPREF0833_RS01240 [WP_013903343.1]

6. NADH dehydrogenase (ubiquinone-8 ), EC 1.6.5.3
   H+ + NADH + Ubiquinone-8 → NAD+ + Ubiquinol-8  (cytosol)
   Genes: HMPREF0833_RS00325 [WP_013903208.1]

7. NADH dehydrogenase (ubiquinone-8 & 3.5 protons), EC 1.6.5.3
   4.5 H+ [cytosol] + NADH [cytosol] + Ubiquinone-8 [cytosol] → 3.5 H+ [extracellular space] + NAD+ [cytosol] + Ubiquinol-8 [cytosol]
   Genes: nox [WP_013903542.1]

8. sn-glycerol 3-phosphate:quinone oxidoreductase
   Glycerol 3-phosphate + Chinone ⇌ Dihydroxyacetone phosphate + Hydroquinone  (cytosol)
   Genes: HMPREF0833_RS06525 [WP_041818383.1]

9. NADH dehydrogenase (menaquinone-8 & 0 protons), EC 1.6.5.3
   H+ + Menaquinone 8 + NADH → Menaquinol 8 + NAD+  (cytosol)
   Genes: HMPREF0833_RS00325 [WP_013903208.1]

10. Trimethylamine N-oxide reductase (menaquinol 8), EC 1.6.6.9
   H+ + Menaquinol 8 + Trimethylamine N-oxide → H2O + Menaquinone 8 + trimethylamine  (cytosol)

11. NADH dehydrogenase (menaquinone-8 & 2 protons), EC 1.6.5.3
   3 H+ [cytosol] + Menaquinone 8 [cytosol] + NADH [cytosol] → 2 H+ [extracellular space] + Menaquinol 8 [cytosol] + NAD+ [cytosol]
   Genes: nox [WP_013903542.1]

12. NADH dehydrogenase (demethylmenaquinone-8 & 2.8 protons), EC 1.6.5.3
   2-Demethylmenaquinone 8 [cytosol] + 3.8 H+ [cytosol] + NADH [cytosol] → 2-Demethylmenaquinol 8 [cytosol] + 2.8 H+ [extracellular space] + NAD+ [cytosol]
   Genes: nox [WP_013903542.1]

13. Trimethylamine N-oxide reductase (demethylmenaquinol 8), EC 1.6.6.9
   2-Demethylmenaquinol 8 + H+ + Trimethylamine N-oxide → 2-Demethylmenaquinone 8 + H2O + trimethylamine  (cytosol)

14. NADH dehydrogenase (demethylmenaquinone-8 & 0 protons), EC 1.6.5.3
   2-Demethylmenaquinone 8 + H+ + NADH → 2-Demethylmenaquinol 8 + NAD+  (cytosol)
   Genes: HMPREF0833_RS00325 [WP_013903208.1]